Bacteroides_plebeius_DSM_17135_SEED_model (LuisSoares/MMinte): Citrate cycle (TCA cycle)
Organism: Phocaeicola plebeius DSM 17135
7 reactions and 6 genes.
The model file names no subsystems; reactions are grouped by the subsystem or pathway that their identifiers have in BiGG, VMH, KEGG or MetaCyc, so a group may be only a fragment of its pathway.

1. (S)-malate:NAD+ oxidoreductase, EC 1.1.1.299, 1.1.1.37
   NAD + L-Malate <-> NADH + Oxaloacetate + H+  (cytosol_0)
   Genes: fig|484018.6.peg.2229 or fig|484018.6.peg.2229

2. acetyl CoA oxaloacetate C acetyltransferase thioester hydrolysing, EC 2.3.3.1, 2.3.3.16, 2.3.3.3
   H2O + Acetyl-CoA + Oxaloacetate -> CoA + H+ + Citrate  (cytosol_0)
   Genes: fig|484018.6.peg.1789 or fig|484018.6.peg.1561

3. citrate hydro lyase cis aconitate forming, EC 4.2.1.3, 4.2.1.4
   Citrate <-> H2O + cis-Aconitate  (cytosol_0)
   Genes: unknown gene and fig|484018.6.peg.1787

4. isocitrate hydro lyase cis aconitate forming, EC 4.2.1.3
   Isocitrate <-> H2O + cis-Aconitate  (cytosol_0)
   Genes: unknown gene and fig|484018.6.peg.1787

5. S malate hydro lyase fumarate forming, EC 4.2.1.2
   L-Malate <-> H2O + Fumarate  (cytosol_0)
   Genes: fig|484018.6.peg.77

6. Isocitrate:NADP+ oxidoreductase (decarboxylating), EC 1.1.1.42
   NADP + Isocitrate <-> NADPH + H+ + Oxalosuccinate  (cytosol_0)
   Genes: fig|484018.6.peg.1788

7. oxalosuccinate carboxy lyase 2 oxoglutarate forming, EC 1.1.1.42, 4.1.1.-
   H+ + Oxalosuccinate -> CO2 + 2-Oxoglutarate  (cytosol_0)
   Genes: fig|484018.6.peg.1788

Genes: fig|484018.6.peg.1788, fig|484018.6.peg.2229, fig|484018.6.peg.77, fig|484018.6.peg.1787, fig|484018.6.peg.1789, fig|484018.6.peg.1561